ergosterol biosynthesis I in an organism or community that the file does not name
Subsystem of C_beijerinckii_13821 (DriesClose/Validation-PaRMMoSaHN), a genome-scale metabolic model of an organism or community that the file does not name. It holds 3 reactions and 4 genes.

reaction | equation | compartment | EC | gene rule | PMID
S-Adenosyl-L-methionine:zymosterol C-methyltransferase | S-Adenosyl-L-methionine + Zymosterol -> H+ + S-Adenosyl-homocysteine + Fecosterol | cytosol | 2.1.1.41 | EGBHEG_03665 or EGBHEG_06225 or EGBHEG_10805 | -
ergosterol:NADP+ Delta24(24(1))-oxidoreductase | H+ + NADPH + 5,7,22,24(28)-Ergostatetraenol -> NADP + Ergosterol | cytosol | 1.3.1.71 | EGBHEG_25745 | -
rxn07312 | S-Adenosyl-L-methionine + Cycloartenol -> H+ + S-Adenosyl-homocysteine + 24-Methylenecycloartanol | cytosol | 2.1.1.41 | EGBHEG_03665 or EGBHEG_06225 or EGBHEG_10805 | -

Genes: EGBHEG_03665, EGBHEG_06225, EGBHEG_10805, EGBHEG_25745